lane122s000524_shovill (franciscozorrilla/soil_auxo): Nucleotide Metabolism
Organism: an organism or community that the file does not name
5 reactions and 4 genes.
The model file names no subsystems; reactions are grouped by the subsystem or pathway that their identifiers have in BiGG, VMH, KEGG or MetaCyc, so a group may be only a fragment of its pathway.

reaction | equation | compartment | EC | gene rule | PMID
ADK2: Adenylate kinase (Inorganic triphosphate) | AMP + Inorganic triphosphate ⇌ ADP + Diphosphate | cytosol | 2.7.4.3 | contig00017_53 | -
CMPDAi: CMP deaminase | CMP + H2O + H+ → Ammonium + UMP | cytosol | 3.5.4.12 | contig00002_576 | -
CTPS1: CTP synthase  NH3 | ATP + Ammonium + UTP → ADP + CTP + 2 H+ + Phosphate | cytosol | 6.3.4.2 | contig00007_152 | -
MCSNAH: 5-Methylcytosine aminohydrolase | 5-Methylcytosine + H2O + H+ → Ammonium + Thymine | cytosol | 3.5.4.1 | contig00025_11 | -
NADKd: NAD kinase dTTP | DTTP + Nicotinamide adenine dinucleotide ⇌ DTDP + Nicotinamide adenine dinucleotide phosphate + H+ | cytosol | - | - | -